One subsystem of Pseudomonas_SEED_model (SystemsBioinformatics/pub-data), a genome-scale metabolic model of Pseudomonas putida KT2440: 14 reactions and 18 genes.
The model file names no subsystems; reactions are grouped by the subsystem or pathway that their identifiers have in BiGG, VMH, KEGG or MetaCyc, so a group may be only a fragment of its pathway.

1. S lactaldehyde NAD plus oxidoreductase, EC 1.2.1.-, 1.2.1.21, 1.2.1.22
   H2O + NAD + L-Lactaldehyde <-> 2 H+ + NADH + L-Lactate  (cytosol_0)
   Genes: PP_5258 or PP_2694
   Note: PROTEIN_ASSOCIATION:(PP_5258 or PP_2694)

2. S Lactate ferricytochrome c 2 oxidoreductase, EC 1.1.2.3
   L-Lactate + 2 Cytochrome c3+ <-> 2 H+ + Pyruvate + 2 Cytochrome c2+  (cytosol_0)
   Genes: PP_4736
   Note: PROTEIN_ASSOCIATION:PP_4736

3. Lactate ferricytochrome c 2 oxidoreductase, EC 1.1.2.4
   2 Cytochrome c3+ + D-Lactate <-> 2 H+ + Pyruvate + 2 Cytochrome c2+  (cytosol_0)
   Genes: PP_1649
   Note: PROTEIN_ASSOCIATION:PP_1649

4. pyruvaldehyde NAD plus oxidoreductase, EC 1.2.1.22, 1.2.1.23, 1.2.1.3
   H2O + NAD + 2-Oxopropanal <-> 2 H+ + Pyruvate + NADH  (cytosol_0)
   Genes: PP_1256 or PP_3602
   Note: PROTEIN_ASSOCIATION:(PP_1256 or PP_3602)

5. ATP pyruvate water phosphotransferase, EC 2.7.9.2
   ATP + H2O + Pyruvate -> 3 H+ + Phosphate + AMP + Phosphoenolpyruvate  (cytosol_0)
   Genes: PP_2082 or PP_0728 or PP_0729
   Note: PROTEIN_ASSOCIATION:(PP_2082 or PP_0728 or PP_0729)

6. phosphate oxaloacetate carboxy lyase adding phosphatephosphoenolpyruvate forming, EC 4.1.1.31
   H+ + Phosphate + Oxaloacetate <-> H2O + CO2 + Phosphoenolpyruvate  (cytosol_0)
   Genes: PP_1505
   Note: PROTEIN_ASSOCIATION:PP_1505

7. Lactate NAD plus oxidoreductase, EC 1.1.1.28
   NAD + D-Lactate <-> H+ + Pyruvate + NADH  (cytosol_0)
   Genes: PP_1649 or PP_1649
   Note: PROTEIN_ASSOCIATION:(PP_1649 or PP_1649)

8. Lactaldehyde NAD plus 2 oxidoreductase, EC 1.2.1.23
   H2O + NAD + D-Lactaldehyde <-> 2 H+ + NADH + D-Lactate  (cytosol_0)
   Genes: PP_3602 or PP_1256
   Note: PROTEIN_ASSOCIATION:(PP_3602 or PP_1256)

9. diphosphate acetate phosphotransferase, EC 2.7.2.12
   PPi + Acetate <-> Phosphate + Acetylphosphate  (cytosol_0)
   Genes: PP_0999
   Note: PROTEIN_ASSOCIATION:PP_0999

10. S Lactoylglutathione hydrolase, EC 3.1.2.6
   H2O + (R)-S-Lactoylglutathione -> H+ + GSH + D-Lactate  (cytosol_0)
   Genes: PP_4144
   Note: PROTEIN_ASSOCIATION:PP_4144

11. S Lactoylglutathione methylglyoxal lyase isomerizing, EC 4.4.1.5
   (R)-S-Lactoylglutathione <-> GSH + 2-Oxopropanal  (cytosol_0)
   Genes: PP_3766
   Note: PROTEIN_ASSOCIATION:PP_3766

12. acetyl CoA glyoxylate C acetyltransferase thioester hydrolysing carboxymethyl forming, EC 2.3.3.9, 4.1.3.2
   Acetyl-CoA + H2O + Glyoxalate -> H+ + CoA + L-Malate  (cytosol_0)
   Genes: PP_0356
   Note: PROTEIN_ASSOCIATION:PP_0356

13. S Malate acceptor oxidoreductase, EC 1.1.5.4
   H+ + FAD + L-Malate <-> Oxaloacetate + FADH2  (cytosol_0)
   Genes: PP_0751 or PP_1251 or PP_2925
   Note: PROTEIN_ASSOCIATION:(PP_0751 or PP_1251 or PP_2925)

14. S Malate NADP plus oxidoreductaseoxaloacetate decarboxylating, EC 1.1.1.40
   L-Malate + NADP -> Pyruvate + NADPH + CO2  (cytosol_0)
   Genes: PP_5085
   Note: PROTEIN_ASSOCIATION:PP_5085

Subsystem: Pyruvate metabolism